A KEGG organism pathway
Organism: Myxococcus stipitatus (Prokaryotes > Bacteria > Myxococcota > Myxococcus)
Projected from a reference pathway through KEGG orthologs, so not all of it need apply to this organism.
Only part of this genome's gene assignments is listed here.

## Reactions
* Sulfate => Adenylyl sulfate. ATP + Sulfate <=> Diphosphate + Adenylyl sulfate (R00529, EC 2.7.7.4). Catalysed by sulfate adenylyltransferase subunit 1: MYSTI_02682, MYSTI_04481; sulfate adenylyltransferase subunit 2: MYSTI_04482.
* Hydrogen sulfide => L-Cysteine. O-Acetyl-L-serine + Hydrogen sulfide <=> L-Cysteine + Acetate (R00897, EC 2.5.1.47). Catalysed by cysteine synthase: MYSTI_01019, MYSTI_01045, MYSTI_01696, MYSTI_03778.

The pathway described above: Sulfur cycle - Myxococcus stipitatus
KEGG pathway msd01320
Class: Pathway map

Sulfur is one of the six most common chemical elements CHNOPS that constitute living organisms. This map shows a biogeochemical cycle of sulfur compounds and how different microorganisms are responsible for chemical transformations under different environments including atmospheric, hydrospheric and lithospheric environments. Details of chemical reactions and responsible enzymes are shown in map00920 for Sulfur metabolism. Here chemical transformations are represented by KEGG modules, including sulfur reduction from elemental sulfur to hydrogen sulfide by sulfur-reducing bacteria and archaea, sulfide oxidation from hydrogen sulfide to elemental sulfur by sulfur-oxidizing phototrophs, sulfur oxidataion from thiosulfate to sulfate by sulfur-oxidizing chemotrophs, dissimilatory sulfate reduction by sulfate-reducing bacteria and archaea, and assimilatory sulfate reduction by both prokaryotes and eukaryotes excluding animals.

## Modules complete in this genome
* Cysteine biosynthesis, serine => cysteine (M00021)
* Assimilatory sulfate reduction, sulfate => H2S (M00176)
